allWorkspace (diCenzo-Lab/011_2023_Soybean_FBA): Transport (part 2 of 4)
Organism: an organism or community that the file does not name
681 reactions and 10 genes.
The model file names no subsystems; reactions are grouped by the subsystem or pathway that their identifiers have in BiGG, VMH, KEGG or MetaCyc, so a group may be only a fragment of its pathway.

177. Root R AMINO-OH-HYDROXYMETHYL-DIHYDROPTERIDINE mc (Root_AMINO-OH-HYDROXYMETHYL-DIHYDROPTERIDINE_mc)
   0.25 Root_MNXM3 [cytosol] + Root_MNXM937 [mitochondrion] -> 0.25 Root_MNXM1 [cytosol] + 0.25 Root_MNXM7 [cytosol] + Root_MNXM937 [cytosol] + 0.25 Root_MNXM9 [cytosol]

178. Root R AMP cp (Root_AMP_cp)
   Root_MNXM14 [cytosol] + 0.25 Root_MNXM3 [cytosol] -> Root_MNXM14 [compartment p] + 0.25 Root_MNXM1 [cytosol] + 0.25 Root_MNXM7 [cytosol] + 0.25 Root_MNXM9 [cytosol]

179. Root R AMP pc (Root_AMP_pc)
   Root_MNXM14 [compartment p] + 0.25 Root_MNXM3 [cytosol] -> Root_MNXM14 [cytosol] + 0.25 Root_MNXM1 [cytosol] + 0.25 Root_MNXM7 [cytosol] + 0.25 Root_MNXM9 [cytosol]

180. Root R ARG cm (Root_ARG_cm)
   0.25 Root_MNXM3 [cytosol] + Root_MNXM70 [cytosol] -> 0.25 Root_MNXM1 [cytosol] + Root_MNXM70 [mitochondrion] + 0.25 Root_MNXM7 [cytosol] + 0.25 Root_MNXM9 [cytosol]

181. Root R ARG ORNITHINE mc (Root_ARG_ORNITHINE_mc)
   Root_MNXM70 [mitochondrion] + Root_MNXM89689 [cytosol] <-> Root_MNXM70 [cytosol] + Root_MNXM89689 [mitochondrion]

182. Root R ARG mc (Root_ARG_mc)
   0.25 Root_MNXM3 [cytosol] + Root_MNXM70 [mitochondrion] -> 0.25 Root_MNXM1 [cytosol] + Root_MNXM70 [cytosol] + 0.25 Root_MNXM7 [cytosol] + 0.25 Root_MNXM9 [cytosol]

183. Root R Alpha-Linolenate cp (Root_Alpha-Linolenate_cp)
   0.25 Root_MNXM3 [cytosol] + Root_MNXM794 [cytosol] -> 0.25 Root_MNXM1 [mitochondrion] + Root_MNXM794 [compartment p] + 0.25 Root_MNXM7 [cytosol] + 0.25 Root_MNXM9 [mitochondrion]

184. Root R Alpha-Linolenate pc (Root_Alpha-Linolenate_pc)
   0.25 Root_MNXM3 [cytosol] + Root_MNXM794 [compartment p] -> 0.25 Root_MNXM1 [mitochondrion] + Root_MNXM794 [cytosol] + 0.25 Root_MNXM7 [cytosol] + 0.25 Root_MNXM9 [mitochondrion]

185. Root R CPD-4211 cx (Root_CPD-4211_cx)
   Root_MNXM132 [cytosol] + 0.25 Root_MNXM3 [cytosol] -> Root_MNXM132 [compartment x] + 0.25 Root_MNXM1 [cytosol] + 0.25 Root_MNXM7 [cytosol] + 0.25 Root_MNXM9 [cytosol]

186. Root R CPD-4211 xc (Root_CPD-4211_xc)
   Root_MNXM132 [compartment x] + 0.25 Root_MNXM3 [cytosol] -> Root_MNXM132 [cytosol] + 0.25 Root_MNXM1 [cytosol] + 0.25 Root_MNXM7 [cytosol] + 0.25 Root_MNXM9 [cytosol]

187. Root R CPD-499 cx (Root_CPD-499_cx)
   0.25 Root_MNXM3 [cytosol] + Root_MNXM567 [cytosol] -> 0.25 Root_MNXM1 [cytosol] + Root_MNXM567 [compartment x] + 0.25 Root_MNXM7 [cytosol] + 0.25 Root_MNXM9 [cytosol]

188. Root R CPD-499 xc (Root_CPD-499_xc)
   0.25 Root_MNXM3 [cytosol] + Root_MNXM567 [compartment x] -> 0.25 Root_MNXM1 [cytosol] + Root_MNXM567 [cytosol] + 0.25 Root_MNXM7 [cytosol] + 0.25 Root_MNXM9 [cytosol]

189. Root R CYS cm (Root_CYS_cm)
   0.25 Root_MNXM3 [cytosol] + Root_MNXM55 [cytosol] -> 0.25 Root_MNXM1 [cytosol] + Root_MNXM55 [mitochondrion] + 0.25 Root_MNXM7 [cytosol] + 0.25 Root_MNXM9 [cytosol]

190. Root R CYS mc (Root_CYS_mc)
   0.25 Root_MNXM3 [cytosol] + Root_MNXM55 [mitochondrion] -> 0.25 Root_MNXM1 [cytosol] + Root_MNXM55 [cytosol] + 0.25 Root_MNXM7 [cytosol] + 0.25 Root_MNXM9 [cytosol]

191. Root R CYS cp (Root_CYS_cp)
   0.25 Root_MNXM3 [cytosol] + Root_MNXM55 [cytosol] -> 0.25 Root_MNXM1 [cytosol] + Root_MNXM55 [compartment p] + 0.25 Root_MNXM7 [cytosol] + 0.25 Root_MNXM9 [cytosol]

192. Root R CYS pc (Root_CYS_pc)
   0.25 Root_MNXM3 [cytosol] + Root_MNXM55 [compartment p] -> 0.25 Root_MNXM1 [cytosol] + Root_MNXM55 [cytosol] + 0.25 Root_MNXM7 [cytosol] + 0.25 Root_MNXM9 [cytosol]

193. Root R DELTA3-ISOPENTENYL-PP cp (Root_DELTA3-ISOPENTENYL-PP_cp)
   0.25 Root_MNXM3 [cytosol] + Root_MNXM83 [cytosol] -> 0.25 Root_MNXM1 [cytosol] + 0.25 Root_MNXM7 [cytosol] + Root_MNXM83 [compartment p] + 0.25 Root_MNXM9 [cytosol]

194. Root R DELTA3-ISOPENTENYL-PP pc (Root_DELTA3-ISOPENTENYL-PP_pc)
   0.25 Root_MNXM3 [cytosol] + Root_MNXM83 [compartment p] -> 0.25 Root_MNXM1 [cytosol] + 0.25 Root_MNXM7 [cytosol] + Root_MNXM83 [cytosol] + 0.25 Root_MNXM9 [cytosol]

195. Root R DI-H-OROTATE cp (Root_DI-H-OROTATE_cp)
   Root_MNXM252 [cytosol] + 0.25 Root_MNXM3 [cytosol] -> 0.25 Root_MNXM1 [cytosol] + Root_MNXM252 [compartment p] + 0.25 Root_MNXM7 [cytosol] + 0.25 Root_MNXM9 [cytosol]

196. Root R DI-H-OROTATE pc (Root_DI-H-OROTATE_pc)
   Root_MNXM252 [compartment p] + 0.25 Root_MNXM3 [cytosol] -> 0.25 Root_MNXM1 [cytosol] + Root_MNXM252 [cytosol] + 0.25 Root_MNXM7 [cytosol] + 0.25 Root_MNXM9 [cytosol]

197. Root R DUMP cm (Root_DUMP_cm)
   Root_MNXM234 [cytosol] + 0.25 Root_MNXM3 [cytosol] -> 0.25 Root_MNXM1 [cytosol] + Root_MNXM234 [mitochondrion] + 0.25 Root_MNXM7 [cytosol] + 0.25 Root_MNXM9 [cytosol]

198. Root R DUMP mc (Root_DUMP_mc)
   Root_MNXM234 [mitochondrion] + 0.25 Root_MNXM3 [cytosol] -> 0.25 Root_MNXM1 [cytosol] + Root_MNXM234 [cytosol] + 0.25 Root_MNXM7 [cytosol] + 0.25 Root_MNXM9 [cytosol]

199. Root R FORMATE cp (Root_FORMATE_cp)
   Root_MNXM39 [cytosol] + 0.25 Root_MNXM3 [cytosol] -> 0.25 Root_MNXM1 [cytosol] + Root_MNXM39 [compartment p] + 0.25 Root_MNXM7 [cytosol] + 0.25 Root_MNXM9 [cytosol]

200. Root R FORMATE pc (Root_FORMATE_pc)
   Root_MNXM39 [compartment p] + 0.25 Root_MNXM3 [cytosol] -> 0.25 Root_MNXM1 [cytosol] + Root_MNXM39 [cytosol] + 0.25 Root_MNXM7 [cytosol] + 0.25 Root_MNXM9 [cytosol]

201. Root R FUM cp (Root_FUM_cp)
   0.25 Root_MNXM3 [cytosol] + Root_MNXM93 [cytosol] -> 0.25 Root_MNXM1 [cytosol] + 0.25 Root_MNXM7 [cytosol] + Root_MNXM93 [compartment p] + 0.25 Root_MNXM9 [cytosol]

202. Root R FUM pc (Root_FUM_pc)
   0.25 Root_MNXM3 [cytosol] + Root_MNXM93 [compartment p] -> 0.25 Root_MNXM1 [cytosol] + 0.25 Root_MNXM7 [cytosol] + Root_MNXM93 [cytosol] + 0.25 Root_MNXM9 [cytosol]

203. Root R GLYCERATE cp (Root_GLYCERATE_cp)
   Root_MNXM189 [cytosol] + 0.25 Root_MNXM3 [cytosol] -> Root_MNXM189 [compartment p] + 0.25 Root_MNXM1 [cytosol] + 0.25 Root_MNXM7 [cytosol] + 0.25 Root_MNXM9 [cytosol]

204. Root R GLYCERATE pc (Root_GLYCERATE_pc)
   Root_MNXM189 [compartment p] + 0.25 Root_MNXM3 [cytosol] -> Root_MNXM189 [cytosol] + 0.25 Root_MNXM1 [cytosol] + 0.25 Root_MNXM7 [cytosol] + 0.25 Root_MNXM9 [cytosol]

205. Root R ASCORBATE CPD-330 mc (Root_ASCORBATE_CPD-330_mc)
   Root_MNXM1085 [cytosol] + Root_MNXM129 [mitochondrion] <-> Root_MNXM1085 [mitochondrion] + Root_MNXM129 [cytosol]

206. Root R CO2 mc (Root_CO2_mc)
   Root_MNXM13 [mitochondrion] <-> Root_MNXM13 [cytosol]

207. Root R CO2 pc (Root_CO2_pc)
   Root_MNXM13 [compartment p] <-> Root_MNXM13 [cytosol]

208. Root R CO2 xc (Root_CO2_xc)
   Root_MNXM13 [compartment x] <-> Root_MNXM13 [cytosol]

209. Root R GLUTACONYL-COA CO-A mc (Root_GLUTACONYL-COA_CO-A_mc)
   Root_MNXM12 [cytosol] + Root_MNXM981 [mitochondrion] <-> Root_MNXM12 [mitochondrion] + Root_MNXM981 [cytosol]

210. Root R GLUTACONYL-COA CO-A xc (Root_GLUTACONYL-COA_CO-A_xc)
   Root_MNXM12 [cytosol] + Root_MNXM981 [compartment x] <-> Root_MNXM12 [compartment x] + Root_MNXM981 [cytosol]

211. Root R H2O xc (Root_H2O_xc)
   Root_MNXM2 [compartment x] <-> Root_MNXM2 [cytosol]

212. Root R O2 mc (Root_O2_mc)
   Root_MNXM4 [mitochondrion] <-> Root_MNXM4 [cytosol]

213. Root R O2 pc (Root_O2_pc)
   Root_MNXM4 [compartment p] <-> Root_MNXM4 [cytosol]

214. Root R O2 xc (Root_O2_xc)
   Root_MNXM4 [compartment x] <-> Root_MNXM4 [cytosol]

215. Root R SAM SHAC pc (Root_SAM_SHAC_pc)
   Root_MNXM16 [compartment p] + Root_MNXM19 [cytosol] <-> Root_MNXM16 [cytosol] + Root_MNXM19 [compartment p]

216. Root R UBIQUINONE UBIQUINOL mc (Root_UBIQUINONE_UBIQUINOL_mc)
   Root_MNXM176 [mitochondrion] + Root_MNXM202 [cytosol] <-> Root_MNXM176 [cytosol] + Root_MNXM202 [mitochondrion]

217. Nodule R ARG CITRULLINE mc (Nodule_ARG_CITRULLINE_mc)
   Nodule_MNXM211 [cytosol] + Nodule_MNXM70 [mitochondrion] <-> Nodule_MNXM211 [mitochondrion] + Nodule_MNXM70 [cytosol]

218. Nodule R HIS CITRULLINE mc (Nodule_HIS_CITRULLINE_mc)
   Nodule_MNXM134 [mitochondrion] + Nodule_MNXM211 [cytosol] <-> Nodule_MNXM134 [cytosol] + Nodule_MNXM211 [mitochondrion]

219. Nodule R ARG HIS mc (Nodule_ARG_HIS_mc)
   Nodule_MNXM134 [cytosol] + Nodule_MNXM70 [mitochondrion] <-> Nodule_MNXM134 [mitochondrion] + Nodule_MNXM70 [cytosol]

220. Nodule R HIS ORNITHINE mc (Nodule_HIS_ORNITHINE_mc)
   Nodule_MNXM134 [mitochondrion] + Nodule_MNXM89689 [cytosol] <-> Nodule_MNXM134 [cytosol] + Nodule_MNXM89689 [mitochondrion]

221. Nodule R LYS HIS mc (Nodule_LYS_HIS_mc)
   Nodule_MNXM134 [cytosol] + Nodule_MNXM78 [mitochondrion] <-> Nodule_MNXM134 [mitochondrion] + Nodule_MNXM78 [cytosol]

222. Nodule R ARG LYS mc (Nodule_ARG_LYS_mc)
   Nodule_MNXM70 [mitochondrion] + Nodule_MNXM78 [cytosol] <-> Nodule_MNXM70 [cytosol] + Nodule_MNXM78 [mitochondrion]

223. Nodule R ARG ORNITHINE mc (Nodule_ARG_ORNITHINE_mc)
   Nodule_MNXM70 [mitochondrion] + Nodule_MNXM89689 [cytosol] <-> Nodule_MNXM70 [cytosol] + Nodule_MNXM89689 [mitochondrion]

224. EXCT_for_MNXM70[e]
   0.25 Nodule_MNXM3 [cytosol] + Nodule_MNXM70 [cytosol] -> Bacteroid_MNXM70 [extracellular space] + 0.25 Nodule_MNXM1 [cytosol] + 0.25 Nodule_MNXM7 [cytosol] + 0.25 Nodule_MNXM9 [cytosol]

225. EXCT_rev_MNXM70[e]
   Bacteroid_MNXM70 [extracellular space] + 0.25 Nodule_MNXM3 [cytosol] -> 0.25 Nodule_MNXM1 [cytosol] + Nodule_MNXM70 [cytosol] + 0.25 Nodule_MNXM7 [cytosol] + 0.25 Nodule_MNXM9 [cytosol]

226. Nodule R 2KG ACONITATE mc (Nodule_2KG_ACONITATE_mc)
   Nodule_MNXM1 [cytosol] + Nodule_MNXM20 [mitochondrion] + Nodule_MNXM813 [cytosol] <-> Nodule_MNXM1 [mitochondrion] + Nodule_MNXM20 [cytosol] + Nodule_MNXM813 [mitochondrion]

227. Nodule R PYRUVATE H+ mc (Nodule_PYRUVATE_H+_mc)
   Nodule_MNXM1 [mitochondrion] + Nodule_MNXM23 [mitochondrion] <-> Nodule_MNXM23 [cytosol] + Nodule_Pumped-PROTON [mitochondrion]

228. EXCT_for_MNXM23[e]
   Nodule_MNXM23 [cytosol] + 0.25 Nodule_MNXM3 [cytosol] -> Bacteroid_MNXM23 [extracellular space] + 0.25 Nodule_MNXM1 [cytosol] + 0.25 Nodule_MNXM7 [cytosol] + 0.25 Nodule_MNXM9 [cytosol]

229. EXCT_rev_MNXM23[e]
   Bacteroid_MNXM23 [extracellular space] + 0.25 Nodule_MNXM3 [cytosol] -> 0.25 Nodule_MNXM1 [cytosol] + Nodule_MNXM23 [cytosol] + 0.25 Nodule_MNXM7 [cytosol] + 0.25 Nodule_MNXM9 [cytosol]

230. Nodule R 2KG CIT mc (Nodule_2KG_CIT_mc)
   Nodule_MNXM131 [cytosol] + Nodule_MNXM1 [cytosol] + Nodule_MNXM20 [mitochondrion] <-> Nodule_MNXM131 [mitochondrion] + Nodule_MNXM1 [mitochondrion] + Nodule_MNXM20 [cytosol]

231. Nodule R CIT ACONITATE mc (Nodule_CIT_ACONITATE_mc)
   Nodule_MNXM131 [mitochondrion] + Nodule_MNXM813 [cytosol] <-> Nodule_MNXM131 [cytosol] + Nodule_MNXM813 [mitochondrion]

232. Nodule R CIT ISOCITRATE mc (Nodule_CIT_ISOCITRATE_mc)
   Nodule_MNXM131 [mitochondrion] + Nodule_MNXM162 [cytosol] <-> Nodule_MNXM131 [cytosol] + Nodule_MNXM162 [mitochondrion]

233. Nodule R MAL CIT mc (Nodule_MAL_CIT_mc)
   Nodule_MNXM131 [cytosol] + Nodule_MNXM1 [cytosol] + Nodule_MNXM98 [mitochondrion] <-> Nodule_MNXM131 [mitochondrion] + Nodule_MNXM1 [mitochondrion] + Nodule_MNXM98 [cytosol]

234. Nodule R OAA CIT mc (Nodule_OAA_CIT_mc)
   Nodule_MNXM131 [cytosol] + Nodule_MNXM1 [cytosol] + Nodule_MNXM46 [mitochondrion] <-> Nodule_MNXM131 [mitochondrion] + Nodule_MNXM1 [mitochondrion] + Nodule_MNXM46 [cytosol]

235. Nodule R SUC CIT mc (Nodule_SUC_CIT_mc)
   Nodule_MNXM131 [cytosol] + Nodule_MNXM1 [cytosol] + Nodule_MNXM25 [mitochondrion] <-> Nodule_MNXM131 [mitochondrion] + Nodule_MNXM1 [mitochondrion] + Nodule_MNXM25 [cytosol]

236. Nodule R 2KG ISOCITRATE mc (Nodule_2KG_ISOCITRATE_mc)
   Nodule_MNXM162 [cytosol] + Nodule_MNXM1 [cytosol] + Nodule_MNXM20 [mitochondrion] <-> Nodule_MNXM162 [mitochondrion] + Nodule_MNXM1 [mitochondrion] + Nodule_MNXM20 [cytosol]

237. Nodule R ISOCITRATE ACONITATE mc (Nodule_ISOCITRATE_ACONITATE_mc)
   Nodule_MNXM162 [mitochondrion] + Nodule_MNXM813 [cytosol] <-> Nodule_MNXM162 [cytosol] + Nodule_MNXM813 [mitochondrion]

238. Nodule R MAL ISOCITRATE mc (Nodule_MAL_ISOCITRATE_mc)
   Nodule_MNXM162 [cytosol] + Nodule_MNXM1 [cytosol] + Nodule_MNXM98 [mitochondrion] <-> Nodule_MNXM162 [mitochondrion] + Nodule_MNXM1 [mitochondrion] + Nodule_MNXM98 [cytosol]

239. Nodule R OAA ISOCITRATE mc (Nodule_OAA_ISOCITRATE_mc)
   Nodule_MNXM162 [cytosol] + Nodule_MNXM1 [cytosol] + Nodule_MNXM46 [mitochondrion] <-> Nodule_MNXM162 [mitochondrion] + Nodule_MNXM1 [mitochondrion] + Nodule_MNXM46 [cytosol]

240. Nodule R SUC ISOCITRATE mc (Nodule_SUC_ISOCITRATE_mc)
   Nodule_MNXM162 [cytosol] + Nodule_MNXM1 [cytosol] + Nodule_MNXM25 [mitochondrion] <-> Nodule_MNXM162 [mitochondrion] + Nodule_MNXM1 [mitochondrion] + Nodule_MNXM25 [cytosol]

241. Nodule R MAL ACONITATE mc (Nodule_MAL_ACONITATE_mc)
   Nodule_MNXM1 [cytosol] + Nodule_MNXM813 [cytosol] + Nodule_MNXM98 [mitochondrion] <-> Nodule_MNXM1 [mitochondrion] + Nodule_MNXM813 [mitochondrion] + Nodule_MNXM98 [cytosol]

242. Nodule R OAA ACONITATE mc (Nodule_OAA_ACONITATE_mc)
   Nodule_MNXM1 [cytosol] + Nodule_MNXM46 [mitochondrion] + Nodule_MNXM813 [cytosol] <-> Nodule_MNXM1 [mitochondrion] + Nodule_MNXM46 [cytosol] + Nodule_MNXM813 [mitochondrion]

243. Nodule R SUC ACONITATE mc (Nodule_SUC_ACONITATE_mc)
   Nodule_MNXM1 [cytosol] + Nodule_MNXM25 [mitochondrion] + Nodule_MNXM813 [cytosol] <-> Nodule_MNXM1 [mitochondrion] + Nodule_MNXM25 [cytosol] + Nodule_MNXM813 [mitochondrion]

244. Nodule R 2KG SUC mc (Nodule_2KG_SUC_mc)
   Nodule_MNXM20 [mitochondrion] + Nodule_MNXM25 [cytosol] <-> Nodule_MNXM20 [cytosol] + Nodule_MNXM25 [mitochondrion]

245. Nodule R 2KG MAL mc (Nodule_2KG_MAL_mc)
   Nodule_MNXM20 [mitochondrion] + Nodule_MNXM98 [cytosol] <-> Nodule_MNXM20 [cytosol] + Nodule_MNXM98 [mitochondrion]

246. Nodule R 2KG MAL pc (Nodule_2KG_MAL_pc)
   Nodule_MNXM20 [compartment p] + Nodule_MNXM98 [cytosol] <-> Nodule_MNXM20 [cytosol] + Nodule_MNXM98 [compartment p]

247. Nodule R 2KG OAA mc (Nodule_2KG_OAA_mc)
   Nodule_MNXM20 [mitochondrion] + Nodule_MNXM46 [cytosol] <-> Nodule_MNXM20 [cytosol] + Nodule_MNXM46 [mitochondrion]

248. Nodule R 2-KETOGLUTARATE cx (Nodule_2-KETOGLUTARATE_cx)
   Nodule_MNXM20 [cytosol] + 0.25 Nodule_MNXM3 [cytosol] -> 0.25 Nodule_MNXM1 [cytosol] + Nodule_MNXM20 [compartment x] + 0.25 Nodule_MNXM7 [cytosol] + 0.25 Nodule_MNXM9 [cytosol]

249. Nodule R Pi H+ pc (Nodule_Pi_H+_pc)
   Nodule_MNXM1 [compartment p] + Nodule_MNXM9 [compartment p] <-> Nodule_MNXM1 [cytosol] + Nodule_MNXM9 [cytosol]

250. EXCT_for_MNXM1[e]
   0.75 Nodule_MNXM1 [cytosol] + 0.25 Nodule_MNXM3 [cytosol] -> Bacteroid_MNXM1 [extracellular space] + 0.25 Nodule_MNXM7 [cytosol] + 0.25 Nodule_MNXM9 [cytosol]

251. Bacteroid_FUMt4
   2 Bacteroid_MNXM1 [extracellular space] + Bacteroid_MNXM93 [extracellular space] -> 2 Bacteroid_MNXM1 [cytosol] + Bacteroid_MNXM93 [cytosol]
   Genes: Bacteroid_blr3730 and Bacteroid_blr3731 and (Bacteroid_bll1718)

252. Bacteroid_PIt2rpp (Bacteroid_MNXR102872)
   Bacteroid_MNXM1 [cytosol] + Bacteroid_MNXM9 [cytosol] -> Bacteroid_MNXM1 [extracellular space] + Bacteroid_MNXM9 [extracellular space]
   Genes: Bacteroid_bll3022

253. Bacteroid_GLYt2
   Bacteroid_MNXM1 [extracellular space] + Bacteroid_MNXM29 [extracellular space] -> Bacteroid_MNXM1 [cytosol] + Bacteroid_MNXM29 [cytosol]

254. Bacteroid_MALt2
   2 Bacteroid_MNXM1 [extracellular space] + Bacteroid_MNXM98 [extracellular space] -> 2 Bacteroid_MNXM1 [cytosol] + Bacteroid_MNXM98 [cytosol]
   Genes: Bacteroid_blr3730 and Bacteroid_blr3731 and (Bacteroid_bll1718)

255. Bacteroid_SUCCt2_2
   2 Bacteroid_MNXM1 [extracellular space] + Bacteroid_MNXM25 [extracellular space] -> 2 Bacteroid_MNXM1 [cytosol] + Bacteroid_MNXM25 [cytosol]
   Genes: Bacteroid_blr3730 and Bacteroid_blr3731 and (Bacteroid_bll1718)

256. EXCT_rev_MNXM1[e]
   Bacteroid_MNXM1 [extracellular space] + 0.25 Nodule_MNXM3 [cytosol] -> 1.25 Nodule_MNXM1 [cytosol] + 0.25 Nodule_MNXM7 [cytosol] + 0.25 Nodule_MNXM9 [cytosol]

257. Nodule R PROTON cm (Nodule_PROTON_cm)
   0.75 Nodule_MNXM1 [cytosol] + 0.25 Nodule_MNXM3 [cytosol] -> Nodule_MNXM1 [mitochondrion] + 0.25 Nodule_MNXM7 [cytosol] + 0.25 Nodule_MNXM9 [cytosol]

258. Nodule R ATP ADP Pi pc (Nodule_ATP_ADP_Pi_pc)
   Nodule_MNXM3 [compartment p] + Nodule_MNXM7 [cytosol] + Nodule_MNXM9 [cytosol] <-> Nodule_MNXM3 [cytosol] + Nodule_MNXM7 [compartment p] + Nodule_MNXM9 [compartment p]

259. Nodule R AMP ATP xc (Nodule_AMP_ATP_xc)
   Nodule_MNXM14 [compartment x] + Nodule_MNXM3 [cytosol] <-> Nodule_MNXM14 [cytosol] + Nodule_MNXM3 [compartment x]

260. Nodule R ATP AMP mc (Nodule_ATP_AMP_mc)
   Nodule_MNXM14 [cytosol] + Nodule_MNXM3 [mitochondrion] <-> Nodule_MNXM14 [mitochondrion] + Nodule_MNXM3 [cytosol]

261. Nodule R ATP ADP mc (Nodule_ATP_ADP_mc)
   Nodule_MNXM3 [mitochondrion] + Nodule_MNXM7 [cytosol] <-> Nodule_MNXM3 [cytosol] + Nodule_MNXM7 [mitochondrion]

262. EXCT_for_MNXM3230[e]
   Nodule_MNXM3230 [cytosol] + 0.25 Nodule_MNXM3 [cytosol] -> Bacteroid_MNXM3230 [extracellular space] + 0.25 Nodule_MNXM1 [cytosol] + 0.25 Nodule_MNXM7 [cytosol] + 0.25 Nodule_MNXM9 [cytosol]

263. EXCT_rev_MNXM3230[e]
   Bacteroid_MNXM3230 [extracellular space] + 0.25 Nodule_MNXM3 [cytosol] -> 0.25 Nodule_MNXM1 [cytosol] + Nodule_MNXM3230 [cytosol] + 0.25 Nodule_MNXM7 [cytosol] + 0.25 Nodule_MNXM9 [cytosol]

264. Nodule R 3PGA Pi pc (Nodule_3PGA_Pi_pc)
   Nodule_MNXM126 [compartment p] + Nodule_MNXM9 [cytosol] <-> Nodule_MNXM126 [cytosol] + Nodule_MNXM9 [compartment p]

265. Nodule R DHAP 3PGA pc (Nodule_DHAP_3PGA_pc)
   Nodule_MNXM126 [cytosol] + Nodule_MNXM77 [compartment p] <-> Nodule_MNXM126 [compartment p] + Nodule_MNXM77 [cytosol]

266. Nodule R GAP 3PGA pc (Nodule_GAP_3PGA_pc)
   Nodule_MNXM126 [cytosol] + Nodule_MNXM74 [compartment p] <-> Nodule_MNXM126 [compartment p] + Nodule_MNXM74 [cytosol]

267. Nodule R GAP Pi pc (Nodule_GAP_Pi_pc)
   Nodule_MNXM74 [compartment p] + Nodule_MNXM9 [cytosol] <-> Nodule_MNXM74 [cytosol] + Nodule_MNXM9 [compartment p]

268. Nodule R DHAP Pi pc (Nodule_DHAP_Pi_pc)
   Nodule_MNXM77 [compartment p] + Nodule_MNXM9 [cytosol] <-> Nodule_MNXM77 [cytosol] + Nodule_MNXM9 [compartment p]

269. Nodule R G6P Pi pc (Nodule_G6P_Pi_pc)
   Nodule_MNXM508 [compartment p] + Nodule_MNXM9 [cytosol] <-> Nodule_MNXM508 [cytosol] + Nodule_MNXM9 [compartment p]

270. Nodule R PEP Pi pc (Nodule_PEP_Pi_pc)
   Nodule_MNXM73 [compartment p] + Nodule_MNXM9 [cytosol] <-> Nodule_MNXM73 [cytosol] + Nodule_MNXM9 [compartment p]

271. EXCT_for_MNXM73[e]
   0.25 Nodule_MNXM3 [cytosol] + Nodule_MNXM73 [cytosol] -> Bacteroid_MNXM73 [extracellular space] + 0.25 Nodule_MNXM1 [cytosol] + 0.25 Nodule_MNXM7 [cytosol] + 0.25 Nodule_MNXM9 [cytosol]

272. Bacteroid_PEPt (Bacteroid_MNXR102494)
   Bacteroid_MNXM73 [extracellular space] <-> Bacteroid_MNXM73 [cytosol]

273. Bacteroid_SUCRpts
   Bacteroid_MNXM167 [extracellular space] + Bacteroid_MNXM73 [cytosol] -> Bacteroid_MNXM1004 [cytosol] + Bacteroid_MNXM23 [cytosol]

274. EXCT_rev_MNXM73[e]
   Bacteroid_MNXM73 [extracellular space] + 0.25 Nodule_MNXM3 [cytosol] -> 0.25 Nodule_MNXM1 [cytosol] + Nodule_MNXM73 [cytosol] + 0.25 Nodule_MNXM7 [cytosol] + 0.25 Nodule_MNXM9 [cytosol]

275. Nodule R MAL Pi mc (Nodule_MAL_Pi_mc)
   Nodule_MNXM98 [mitochondrion] + Nodule_MNXM9 [cytosol] <-> Nodule_MNXM98 [cytosol] + Nodule_MNXM9 [mitochondrion]

276. Nodule R GLT MAL pc (Nodule_GLT_MAL_pc)
   Nodule_MNXM89557 [compartment p] + Nodule_MNXM98 [cytosol] <-> Nodule_MNXM89557 [cytosol] + Nodule_MNXM98 [compartment p]

277. Nodule R GLN GLU mc (Nodule_GLN_GLU_mc)
   Nodule_MNXM37 [mitochondrion] + Nodule_MNXM89557 [cytosol] <-> Nodule_MNXM37 [cytosol] + Nodule_MNXM89557 [mitochondrion]

278. Nodule R GLN GLU pc (Nodule_GLN_GLU_pc)
   Nodule_MNXM37 [compartment p] + Nodule_MNXM89557 [cytosol] <-> Nodule_MNXM37 [cytosol] + Nodule_MNXM89557 [compartment p]

279. EXCT_for_MNXM37[e]
   Nodule_MNXM37 [cytosol] + 0.25 Nodule_MNXM3 [cytosol] -> Bacteroid_MNXM37 [extracellular space] + 0.25 Nodule_MNXM1 [cytosol] + 0.25 Nodule_MNXM7 [cytosol] + 0.25 Nodule_MNXM9 [cytosol]

280. EXCT_rev_MNXM37[e]
   Bacteroid_MNXM37 [extracellular space] + 0.25 Nodule_MNXM3 [cytosol] -> 0.25 Nodule_MNXM1 [cytosol] + Nodule_MNXM37 [cytosol] + 0.25 Nodule_MNXM7 [cytosol] + 0.25 Nodule_MNXM9 [cytosol]

281. Nodule R OAA Pi mc (Nodule_OAA_Pi_mc)
   Nodule_MNXM46 [mitochondrion] + Nodule_MNXM9 [cytosol] <-> Nodule_MNXM46 [cytosol] + Nodule_MNXM9 [mitochondrion]

282. Nodule R OAA MAL mc (Nodule_OAA_MAL_mc)
   Nodule_MNXM46 [mitochondrion] + Nodule_MNXM98 [cytosol] <-> Nodule_MNXM46 [cytosol] + Nodule_MNXM98 [mitochondrion]

283. Nodule R OAA MAL pc (Nodule_OAA_MAL_pc)
   Nodule_MNXM46 [compartment p] + Nodule_MNXM98 [cytosol] <-> Nodule_MNXM46 [cytosol] + Nodule_MNXM98 [compartment p]

284. Nodule R OAA SUC mc (Nodule_OAA_SUC_mc)
   Nodule_MNXM25 [cytosol] + Nodule_MNXM46 [mitochondrion] <-> Nodule_MNXM25 [mitochondrion] + Nodule_MNXM46 [cytosol]

285. Nodule R MAL SUC mc (Nodule_MAL_SUC_mc)
   Nodule_MNXM25 [cytosol] + Nodule_MNXM98 [mitochondrion] <-> Nodule_MNXM25 [mitochondrion] + Nodule_MNXM98 [cytosol]

286. Nodule R SUC FUM mc (Nodule_SUC_FUM_mc)
   Nodule_MNXM25 [mitochondrion] + Nodule_MNXM93 [cytosol] <-> Nodule_MNXM25 [cytosol] + Nodule_MNXM93 [mitochondrion]

287. Nodule R SUC Pi mc (Nodule_SUC_Pi_mc)
   Nodule_MNXM25 [mitochondrion] + Nodule_MNXM9 [cytosol] <-> Nodule_MNXM25 [cytosol] + Nodule_MNXM9 [mitochondrion]

288. Nodule R SUC SO4 mc (Nodule_SUC_SO4_mc)
   Nodule_MNXM25 [mitochondrion] + Nodule_MNXM58 [cytosol] <-> Nodule_MNXM25 [cytosol] + Nodule_MNXM58 [mitochondrion]

289. EXCT_for_MNXM25[e]
   Nodule_MNXM25 [cytosol] + 0.25 Nodule_MNXM3 [cytosol] -> Bacteroid_MNXM25 [extracellular space] + 0.25 Nodule_MNXM1 [cytosol] + 0.25 Nodule_MNXM7 [cytosol] + 0.25 Nodule_MNXM9 [cytosol]

290. EXCT_rev_MNXM25[e]
   Bacteroid_MNXM25 [extracellular space] + 0.25 Nodule_MNXM3 [cytosol] -> 0.25 Nodule_MNXM1 [cytosol] + Nodule_MNXM25 [cytosol] + 0.25 Nodule_MNXM7 [cytosol] + 0.25 Nodule_MNXM9 [cytosol]

291. Nodule R X5P Pi pc (Nodule_X5P_Pi_pc)
   Nodule_MNXM186 [compartment p] + Nodule_MNXM9 [cytosol] <-> Nodule_MNXM186 [cytosol] + Nodule_MNXM9 [compartment p]

292. EXCT_for_MNXM9[e]
   0.25 Nodule_MNXM3 [cytosol] + 0.75 Nodule_MNXM9 [cytosol] -> Bacteroid_MNXM9 [extracellular space] + 0.25 Nodule_MNXM1 [cytosol] + 0.25 Nodule_MNXM7 [cytosol]

293. EXCT_rev_MNXM9[e]
   Bacteroid_MNXM9 [extracellular space] + 0.25 Nodule_MNXM3 [cytosol] -> 0.25 Nodule_MNXM1 [cytosol] + 0.25 Nodule_MNXM7 [cytosol] + 1.25 Nodule_MNXM9 [cytosol]

294. Nodule R Pi H+ cm (Nodule_Pi_H+_cm)
   0.25 Nodule_MNXM3 [cytosol] + 0.75 Nodule_MNXM9 [cytosol] -> 0.25 Nodule_MNXM1 [cytosol] + 0.25 Nodule_MNXM7 [cytosol] + Nodule_MNXM9 [mitochondrion]

295. Nodule R MAL SO4 mc (Nodule_MAL_SO4_mc)
   Nodule_MNXM58 [cytosol] + Nodule_MNXM98 [mitochondrion] <-> Nodule_MNXM58 [mitochondrion] + Nodule_MNXM98 [cytosol]

296. EXCT_for_MNXM98[e]
   0.25 Nodule_MNXM3 [cytosol] + Nodule_MNXM98 [cytosol] -> Bacteroid_MNXM98 [extracellular space] + 0.25 Nodule_MNXM1 [cytosol] + 0.25 Nodule_MNXM7 [cytosol] + 0.25 Nodule_MNXM9 [cytosol]

297. EXCT_rev_MNXM98[e]
   Bacteroid_MNXM98 [extracellular space] + 0.25 Nodule_MNXM3 [cytosol] -> 0.25 Nodule_MNXM1 [cytosol] + 0.25 Nodule_MNXM7 [cytosol] + Nodule_MNXM98 [cytosol] + 0.25 Nodule_MNXM9 [cytosol]

298. Nodule R OAA cx (Nodule_OAA_cx)
   0.25 Nodule_MNXM3 [cytosol] + Nodule_MNXM46 [cytosol] -> 0.25 Nodule_MNXM1 [cytosol] + Nodule_MNXM46 [compartment x] + 0.25 Nodule_MNXM7 [cytosol] + 0.25 Nodule_MNXM9 [cytosol]

299. Nodule R L-ASPARTATE GLU mc (Nodule_L-ASPARTATE_GLU_mc)
   Nodule_MNXM42 [mitochondrion] + Nodule_MNXM89557 [cytosol] <-> Nodule_MNXM42 [cytosol] + Nodule_MNXM89557 [mitochondrion]

300. EXCT_for_MNXM42[e]
   0.25 Nodule_MNXM3 [cytosol] + Nodule_MNXM42 [cytosol] -> Bacteroid_MNXM42 [extracellular space] + 0.25 Nodule_MNXM1 [cytosol] + 0.25 Nodule_MNXM7 [cytosol] + 0.25 Nodule_MNXM9 [cytosol]

301. EXCT_rev_MNXM42[e]
   Bacteroid_MNXM42 [extracellular space] + 0.25 Nodule_MNXM3 [cytosol] -> 0.25 Nodule_MNXM1 [cytosol] + Nodule_MNXM42 [cytosol] + 0.25 Nodule_MNXM7 [cytosol] + 0.25 Nodule_MNXM9 [cytosol]

302. Nodule R L-ASPARTATE cp (Nodule_L-ASPARTATE_cp)
   0.25 Nodule_MNXM3 [cytosol] + Nodule_MNXM42 [cytosol] -> 0.25 Nodule_MNXM1 [cytosol] + Nodule_MNXM42 [compartment p] + 0.25 Nodule_MNXM7 [cytosol] + 0.25 Nodule_MNXM9 [cytosol]

303. Nodule R PRO GLU mc (Nodule_PRO_GLU_mc)
   Nodule_MNXM114 [mitochondrion] + Nodule_MNXM89557 [cytosol] <-> Nodule_MNXM114 [cytosol] + Nodule_MNXM89557 [mitochondrion]

304. EXCT_for_MNXM114[e]
   Nodule_MNXM114 [cytosol] + 0.25 Nodule_MNXM3 [cytosol] -> Bacteroid_MNXM114 [extracellular space] + 0.25 Nodule_MNXM1 [cytosol] + 0.25 Nodule_MNXM7 [cytosol] + 0.25 Nodule_MNXM9 [cytosol]

305. EXCT_rev_MNXM114[e]
   Bacteroid_MNXM114 [extracellular space] + 0.25 Nodule_MNXM3 [cytosol] -> Nodule_MNXM114 [cytosol] + 0.25 Nodule_MNXM1 [cytosol] + 0.25 Nodule_MNXM7 [cytosol] + 0.25 Nodule_MNXM9 [cytosol]

306. Nodule R PRO cm (Nodule_PRO_cm)
   Nodule_MNXM114 [cytosol] + 0.25 Nodule_MNXM3 [cytosol] -> Nodule_MNXM114 [mitochondrion] + 0.25 Nodule_MNXM1 [cytosol] + 0.25 Nodule_MNXM7 [cytosol] + 0.25 Nodule_MNXM9 [cytosol]

307. EXCT_for_MNXM89557[e]
   0.25 Nodule_MNXM3 [cytosol] + Nodule_MNXM89557 [cytosol] -> Bacteroid_MNXM89557 [extracellular space] + 0.25 Nodule_MNXM1 [cytosol] + 0.25 Nodule_MNXM7 [cytosol] + 0.25 Nodule_MNXM9 [cytosol]

308. EXCT_rev_MNXM89557[e]
   Bacteroid_MNXM89557 [extracellular space] + 0.25 Nodule_MNXM3 [cytosol] -> 0.25 Nodule_MNXM1 [cytosol] + 0.25 Nodule_MNXM7 [cytosol] + Nodule_MNXM89557 [cytosol] + 0.25 Nodule_MNXM9 [cytosol]

309. EXCT_for_MNXM126[e]
   Nodule_MNXM126 [cytosol] + 0.25 Nodule_MNXM3 [cytosol] -> Bacteroid_MNXM126 [extracellular space] + 0.25 Nodule_MNXM1 [cytosol] + 0.25 Nodule_MNXM7 [cytosol] + 0.25 Nodule_MNXM9 [cytosol]

310. EXCT_rev_MNXM126[e]
   Bacteroid_MNXM126 [extracellular space] + 0.25 Nodule_MNXM3 [cytosol] -> Nodule_MNXM126 [cytosol] + 0.25 Nodule_MNXM1 [cytosol] + 0.25 Nodule_MNXM7 [cytosol] + 0.25 Nodule_MNXM9 [cytosol]

311. EXCT_for_MNXM275[e]
   Nodule_MNXM275 [cytosol] + 0.25 Nodule_MNXM3 [cytosol] -> Bacteroid_MNXM275 [extracellular space] + 0.25 Nodule_MNXM1 [cytosol] + 0.25 Nodule_MNXM7 [cytosol] + 0.25 Nodule_MNXM9 [cytosol]

312. EXCT_rev_MNXM275[e]
   Bacteroid_MNXM275 [extracellular space] + 0.25 Nodule_MNXM3 [cytosol] -> 0.25 Nodule_MNXM1 [cytosol] + Nodule_MNXM275 [cytosol] + 0.25 Nodule_MNXM7 [cytosol] + 0.25 Nodule_MNXM9 [cytosol]

313. EXCT_for_MNXM75[e]
   0.25 Nodule_MNXM3 [cytosol] + Nodule_MNXM75 [cytosol] -> Bacteroid_MNXM75 [extracellular space] + 0.25 Nodule_MNXM1 [cytosol] + 0.25 Nodule_MNXM7 [cytosol] + 0.25 Nodule_MNXM9 [cytosol]

314. Bacteroid_ACALDt (Bacteroid_MNXR95212)
   Bacteroid_MNXM75 [extracellular space] <-> Bacteroid_MNXM75 [cytosol]

315. EXCT_rev_MNXM75[e]
   Bacteroid_MNXM75 [extracellular space] + 0.25 Nodule_MNXM3 [cytosol] -> 0.25 Nodule_MNXM1 [cytosol] + Nodule_MNXM75 [cytosol] + 0.25 Nodule_MNXM7 [cytosol] + 0.25 Nodule_MNXM9 [cytosol]

316. EXCT_for_MNXM398[e]
   Nodule_MNXM398 [cytosol] + 0.25 Nodule_MNXM3 [cytosol] -> Bacteroid_MNXM398 [extracellular space] + 0.25 Nodule_MNXM1 [cytosol] + 0.25 Nodule_MNXM7 [cytosol] + 0.25 Nodule_MNXM9 [cytosol]

317. EXCT_rev_MNXM398[e]
   Bacteroid_MNXM398 [extracellular space] + 0.25 Nodule_MNXM3 [cytosol] -> 0.25 Nodule_MNXM1 [cytosol] + Nodule_MNXM398 [cytosol] + 0.25 Nodule_MNXM7 [cytosol] + 0.25 Nodule_MNXM9 [cytosol]

318. EXCT_for_MNXM168[e]
   Nodule_MNXM168 [cytosol] + 0.25 Nodule_MNXM3 [cytosol] -> Bacteroid_MNXM168 [extracellular space] + 0.25 Nodule_MNXM1 [cytosol] + 0.25 Nodule_MNXM7 [cytosol] + 0.25 Nodule_MNXM9 [cytosol]

319. EXCT_rev_MNXM168[e]
   Bacteroid_MNXM168 [extracellular space] + 0.25 Nodule_MNXM3 [cytosol] -> Nodule_MNXM168 [cytosol] + 0.25 Nodule_MNXM1 [cytosol] + 0.25 Nodule_MNXM7 [cytosol] + 0.25 Nodule_MNXM9 [cytosol]

320. EXCT_for_MNXM32[e]
   Nodule_MNXM32 [cytosol] + 0.25 Nodule_MNXM3 [cytosol] -> Bacteroid_MNXM32 [extracellular space] + 0.25 Nodule_MNXM1 [cytosol] + 0.25 Nodule_MNXM7 [cytosol] + 0.25 Nodule_MNXM9 [cytosol]

321. EXCT_rev_MNXM32[e]
   Bacteroid_MNXM32 [extracellular space] + 0.25 Nodule_MNXM3 [cytosol] -> 0.25 Nodule_MNXM1 [cytosol] + Nodule_MNXM32 [cytosol] + 0.25 Nodule_MNXM7 [cytosol] + 0.25 Nodule_MNXM9 [cytosol]

322. EXCT_for_MNXM91126[e]
   0.25 Nodule_MNXM3 [cytosol] + Nodule_MNXM91126 [cytosol] -> Bacteroid_MNXM91126 [extracellular space] + 0.25 Nodule_MNXM1 [cytosol] + 0.25 Nodule_MNXM7 [cytosol] + 0.25 Nodule_MNXM9 [cytosol]

323. EXCT_rev_MNXM91126[e]
   Bacteroid_MNXM91126 [extracellular space] + 0.25 Nodule_MNXM3 [cytosol] -> 0.25 Nodule_MNXM1 [cytosol] + 0.25 Nodule_MNXM7 [cytosol] + Nodule_MNXM91126 [cytosol] + 0.25 Nodule_MNXM9 [cytosol]

324. EXCT_for_MNXM147[e]
   Nodule_MNXM147 [cytosol] + 0.25 Nodule_MNXM3 [cytosol] -> Bacteroid_MNXM147 [extracellular space] + 0.25 Nodule_MNXM1 [cytosol] + 0.25 Nodule_MNXM7 [cytosol] + 0.25 Nodule_MNXM9 [cytosol]

325. EXCT_rev_MNXM147[e]
   Bacteroid_MNXM147 [extracellular space] + 0.25 Nodule_MNXM3 [cytosol] -> Nodule_MNXM147 [cytosol] + 0.25 Nodule_MNXM1 [cytosol] + 0.25 Nodule_MNXM7 [cytosol] + 0.25 Nodule_MNXM9 [cytosol]

326. EXCT_for_MNXM974[e]
   0.25 Nodule_MNXM3 [cytosol] + Nodule_MNXM974 [cytosol] -> Bacteroid_MNXM974 [extracellular space] + 0.25 Nodule_MNXM1 [cytosol] + 0.25 Nodule_MNXM7 [cytosol] + 0.25 Nodule_MNXM9 [cytosol]

327. EXCT_rev_MNXM974[e]
   Bacteroid_MNXM974 [extracellular space] + 0.25 Nodule_MNXM3 [cytosol] -> 0.25 Nodule_MNXM1 [cytosol] + 0.25 Nodule_MNXM7 [cytosol] + Nodule_MNXM974 [cytosol] + 0.25 Nodule_MNXM9 [cytosol]

328. EXCT_for_MNXM1142[e]
   Nodule_MNXM1142 [cytosol] + 0.25 Nodule_MNXM3 [cytosol] -> Bacteroid_MNXM1142 [extracellular space] + 0.25 Nodule_MNXM1 [cytosol] + 0.25 Nodule_MNXM7 [cytosol] + 0.25 Nodule_MNXM9 [cytosol]

329. EXCT_rev_MNXM1142[e]
   Bacteroid_MNXM1142 [extracellular space] + 0.25 Nodule_MNXM3 [cytosol] -> Nodule_MNXM1142 [cytosol] + 0.25 Nodule_MNXM1 [cytosol] + 0.25 Nodule_MNXM7 [cytosol] + 0.25 Nodule_MNXM9 [cytosol]

330. EXCT_for_MNXM90[e]
   0.25 Nodule_MNXM3 [cytosol] + Nodule_MNXM90 [cytosol] -> Bacteroid_MNXM90 [extracellular space] + 0.25 Nodule_MNXM1 [cytosol] + 0.25 Nodule_MNXM7 [cytosol] + 0.25 Nodule_MNXM9 [cytosol]

331. EXCT_rev_MNXM90[e]
   Bacteroid_MNXM90 [extracellular space] + 0.25 Nodule_MNXM3 [cytosol] -> 0.25 Nodule_MNXM1 [cytosol] + 0.25 Nodule_MNXM7 [cytosol] + Nodule_MNXM90 [cytosol] + 0.25 Nodule_MNXM9 [cytosol]

332. EXCT_for_MNXM229[e]
   Nodule_MNXM229 [cytosol] + 0.25 Nodule_MNXM3 [cytosol] -> Bacteroid_MNXM229 [extracellular space] + 0.25 Nodule_MNXM1 [cytosol] + 0.25 Nodule_MNXM7 [cytosol] + 0.25 Nodule_MNXM9 [cytosol]

333. EXCT_rev_MNXM229[e]
   Bacteroid_MNXM229 [extracellular space] + 0.25 Nodule_MNXM3 [cytosol] -> 0.25 Nodule_MNXM1 [cytosol] + Nodule_MNXM229 [cytosol] + 0.25 Nodule_MNXM7 [cytosol] + 0.25 Nodule_MNXM9 [cytosol]

334. EXCT_for_MNXM131[e]
   Nodule_MNXM131 [cytosol] + 0.25 Nodule_MNXM3 [cytosol] -> Bacteroid_MNXM131 [extracellular space] + 0.25 Nodule_MNXM1 [cytosol] + 0.25 Nodule_MNXM7 [cytosol] + 0.25 Nodule_MNXM9 [cytosol]

335. EXCT_rev_MNXM131[e]
   Bacteroid_MNXM131 [extracellular space] + 0.25 Nodule_MNXM3 [cytosol] -> Nodule_MNXM131 [cytosol] + 0.25 Nodule_MNXM1 [cytosol] + 0.25 Nodule_MNXM7 [cytosol] + 0.25 Nodule_MNXM9 [cytosol]

336. EXCT_for_MNXM761[e]
   0.25 Nodule_MNXM3 [cytosol] + Nodule_MNXM761 [cytosol] -> Bacteroid_MNXM761 [extracellular space] + 0.25 Nodule_MNXM1 [cytosol] + 0.25 Nodule_MNXM7 [cytosol] + 0.25 Nodule_MNXM9 [cytosol]

337. EXCT_rev_MNXM761[e]
   Bacteroid_MNXM761 [extracellular space] + 0.25 Nodule_MNXM3 [cytosol] -> 0.25 Nodule_MNXM1 [cytosol] + Nodule_MNXM761 [cytosol] + 0.25 Nodule_MNXM7 [cytosol] + 0.25 Nodule_MNXM9 [cytosol]

338. EXCT_for_MNXM1191[e]
   Nodule_MNXM1191 [cytosol] + 0.25 Nodule_MNXM3 [cytosol] -> Bacteroid_MNXM1191 [extracellular space] + 0.25 Nodule_MNXM1 [cytosol] + 0.25 Nodule_MNXM7 [cytosol] + 0.25 Nodule_MNXM9 [cytosol]

339. EXCT_rev_MNXM1191[e]
   Bacteroid_MNXM1191 [extracellular space] + 0.25 Nodule_MNXM3 [cytosol] -> Nodule_MNXM1191 [cytosol] + 0.25 Nodule_MNXM1 [cytosol] + 0.25 Nodule_MNXM7 [cytosol] + 0.25 Nodule_MNXM9 [cytosol]

340. EXCT_for_MNXM55[e]
   0.25 Nodule_MNXM3 [cytosol] + Nodule_MNXM55 [cytosol] -> Bacteroid_MNXM55 [extracellular space] + 0.25 Nodule_MNXM1 [cytosol] + 0.25 Nodule_MNXM7 [cytosol] + 0.25 Nodule_MNXM9 [cytosol]

341. EXCT_rev_MNXM55[e]
   Bacteroid_MNXM55 [extracellular space] + 0.25 Nodule_MNXM3 [cytosol] -> 0.25 Nodule_MNXM1 [cytosol] + Nodule_MNXM55 [cytosol] + 0.25 Nodule_MNXM7 [cytosol] + 0.25 Nodule_MNXM9 [cytosol]

342. EXCT_for_MNXM460[e]
   0.25 Nodule_MNXM3 [cytosol] + Nodule_MNXM460 [cytosol] -> Bacteroid_MNXM460 [extracellular space] + 0.25 Nodule_MNXM1 [cytosol] + 0.25 Nodule_MNXM7 [cytosol] + 0.25 Nodule_MNXM9 [cytosol]

343. EXCT_rev_MNXM460[e]
   Bacteroid_MNXM460 [extracellular space] + 0.25 Nodule_MNXM3 [cytosol] -> 0.25 Nodule_MNXM1 [cytosol] + Nodule_MNXM460 [cytosol] + 0.25 Nodule_MNXM7 [cytosol] + 0.25 Nodule_MNXM9 [cytosol]

344. EXCT_for_MNXM303[e]
   Nodule_MNXM303 [cytosol] + 0.25 Nodule_MNXM3 [cytosol] -> Bacteroid_MNXM303 [extracellular space] + 0.25 Nodule_MNXM1 [cytosol] + 0.25 Nodule_MNXM7 [cytosol] + 0.25 Nodule_MNXM9 [cytosol]

345. Bacteroid_ETOHt (Bacteroid_MNXR97980)
   Bacteroid_MNXM303 [extracellular space] <-> Bacteroid_MNXM303 [cytosol]

346. EXCT_rev_MNXM303[e]
   Bacteroid_MNXM303 [extracellular space] + 0.25 Nodule_MNXM3 [cytosol] -> 0.25 Nodule_MNXM1 [cytosol] + Nodule_MNXM303 [cytosol] + 0.25 Nodule_MNXM7 [cytosol] + 0.25 Nodule_MNXM9 [cytosol]

347. EXCT_for_MNXM56[e]
   0.25 Nodule_MNXM3 [cytosol] + Nodule_MNXM56 [cytosol] -> Bacteroid_MNXM56 [extracellular space] + 0.25 Nodule_MNXM1 [cytosol] + 0.25 Nodule_MNXM7 [cytosol] + 0.25 Nodule_MNXM9 [cytosol]

348. EXCT_rev_MNXM56[e]
   Bacteroid_MNXM56 [extracellular space] + 0.25 Nodule_MNXM3 [cytosol] -> 0.25 Nodule_MNXM1 [cytosol] + Nodule_MNXM56 [cytosol] + 0.25 Nodule_MNXM7 [cytosol] + 0.25 Nodule_MNXM9 [cytosol]

349. EXCT_for_MNXM111[e]
   Nodule_MNXM111 [cytosol] + 0.25 Nodule_MNXM3 [cytosol] -> Bacteroid_MNXM111 [extracellular space] + 0.25 Nodule_MNXM1 [cytosol] + 0.25 Nodule_MNXM7 [cytosol] + 0.25 Nodule_MNXM9 [cytosol]

350. Bacteroid_FE2t (Bacteroid_MNXR99505)
   Bacteroid_MNXM111 [extracellular space] -> Bacteroid_MNXM111 [cytosol]
   Genes: Bacteroid_blr3904